# Fatty acid metabolism - Marinilactibacillus sp. 15R
KEGG pathway marr01212
Organism: Marinilactibacillus sp. 15R (Prokaryotes > Bacteria > Bacilli > Marinilactibacillus)
Derived from the reference map by orthology, which does not show that the pathway is active here.
Class: Pathway map

[Fatty acid biosynthesis, elongation (module M00083, complete in this genome)]
(1) Acetyl-[acyl-carrier protein] + Malonyl-[acyl-carrier protein] => Acetoacetyl-[acp]. Acetyl-[acyl-carrier protein] + Malonyl-[acyl-carrier protein] <=> Acetoacetyl-[acp] + CO2 + Acyl-carrier protein (R04355, EC 2.3.1.179). Catalysed by 3-oxoacyl-[acyl-carrier-protein] synthase II: BKP56_08670.
(2) Acetoacetyl-[acp] => (3R)-3-Hydroxybutanoyl-[acyl-carrier protein]. (3R)-3-Hydroxybutanoyl-[acyl-carrier protein] + NADP+ <=> Acetoacetyl-[acp] + NADPH + H+ (R04533, EC 1.1.1.100). Catalysed by 3-oxoacyl-[acyl-carrier protein] reductase: BKP56_05530, BKP56_08665, BKP56_11950.
(3) (3R)-3-Hydroxybutanoyl-[acyl-carrier protein] => But-2-enoyl-[acyl-carrier protein]. (3R)-3-Hydroxybutanoyl-[acyl-carrier protein] <=> But-2-enoyl-[acyl-carrier protein] + H2O (R04428, EC 4.2.1.59). Catalysed by 3-hydroxyacyl-[acyl-carrier-protein] dehydratase: BKP56_08680.
(4) But-2-enoyl-[acyl-carrier protein] => Butyryl-[acp]. Butyryl-[acp] + NAD+ <=> But-2-enoyl-[acyl-carrier protein] + NADH + H+ (R04429, EC 1.3.1.9). Catalysed by enoyl-[acyl-carrier protein] reductase / trans-2-enoyl-CoA reductase (NAD+): BKP56_02675; enoyl-[acyl-carrier protein] reductase II: BKP56_08655.
(5) Butyryl-[acp] + Malonyl-[acyl-carrier protein] => 3-Oxohexanoyl-[acp]. Butyryl-[acp] + Malonyl-[acyl-carrier protein] <=> 3-Oxohexanoyl-[acp] + CO2 + Acyl-carrier protein (R04952, EC 2.3.1.179). Catalysed by 3-oxoacyl-[acyl-carrier-protein] synthase II: BKP56_08670.
(6) 3-Oxohexanoyl-[acp] => (3R)-3-Hydroxyhexanoyl-[acyl-carrier protein]. (3R)-3-Hydroxyhexanoyl-[acyl-carrier protein] + NADP+ <=> 3-Oxohexanoyl-[acp] + NADPH + H+ (R04953, EC 1.1.1.100). Catalysed by 3-oxoacyl-[acyl-carrier protein] reductase: BKP56_05530, BKP56_08665, BKP56_11950.
(7) (3R)-3-Hydroxyhexanoyl-[acyl-carrier protein] => trans-Hex-2-enoyl-[acp]. (3R)-3-Hydroxyhexanoyl-[acyl-carrier protein] <=> trans-Hex-2-enoyl-[acp] + H2O (R04954, EC 4.2.1.59). Catalysed by 3-hydroxyacyl-[acyl-carrier-protein] dehydratase: BKP56_08680.
(8) trans-Hex-2-enoyl-[acp] => Hexanoyl-[acp]. Hexanoyl-[acp] + NAD+ <=> trans-Hex-2-enoyl-[acp] + NADH + H+ (R04955, EC 1.3.1.9). Catalysed by enoyl-[acyl-carrier protein] reductase / trans-2-enoyl-CoA reductase (NAD+): BKP56_02675; enoyl-[acyl-carrier protein] reductase II: BKP56_08655.
(9) Hexanoyl-[acp] + Malonyl-[acyl-carrier protein] => 3-Oxooctanoyl-[acp]. Hexanoyl-[acp] + Malonyl-[acyl-carrier protein] <=> 3-Oxooctanoyl-[acp] + CO2 + Acyl-carrier protein (R04957, EC 2.3.1.179). Catalysed by 3-oxoacyl-[acyl-carrier-protein] synthase II: BKP56_08670.
(10) 3-Oxooctanoyl-[acp] => (3R)-3-Hydroxyoctanoyl-[acyl-carrier protein]. (3R)-3-Hydroxyoctanoyl-[acyl-carrier protein] + NADP+ <=> 3-Oxooctanoyl-[acp] + NADPH + H+ (R04536, EC 1.1.1.100). Catalysed by 3-oxoacyl-[acyl-carrier protein] reductase: BKP56_05530, BKP56_08665, BKP56_11950.
(11) (3R)-3-Hydroxyoctanoyl-[acyl-carrier protein] => trans-Oct-2-enoyl-[acp]. (3R)-3-Hydroxyoctanoyl-[acyl-carrier protein] <=> trans-Oct-2-enoyl-[acp] + H2O (R04537, EC 4.2.1.59). Catalysed by 3-hydroxyacyl-[acyl-carrier-protein] dehydratase: BKP56_08680.
(12) trans-Oct-2-enoyl-[acp] => Octanoyl-[acp]. Octanoyl-[acp] + NAD+ <=> trans-Oct-2-enoyl-[acp] + NADH + H+ (R04958, EC 1.3.1.9). Catalysed by enoyl-[acyl-carrier protein] reductase / trans-2-enoyl-CoA reductase (NAD+): BKP56_02675; enoyl-[acyl-carrier protein] reductase II: BKP56_08655.
(13) Octanoyl-[acp] + Malonyl-[acyl-carrier protein] => 3-Oxodecanoyl-[acp]. Octanoyl-[acp] + Malonyl-[acyl-carrier protein] <=> 3-Oxodecanoyl-[acp] + CO2 + Acyl-carrier protein (R04960, EC 2.3.1.179). Catalysed by 3-oxoacyl-[acyl-carrier-protein] synthase II: BKP56_08670.
(14) 3-Oxodecanoyl-[acp] => (3R)-3-Hydroxydecanoyl-[acyl-carrier protein]. (3R)-3-Hydroxydecanoyl-[acyl-carrier protein] + NADP+ <=> 3-Oxodecanoyl-[acp] + NADPH (R04534, EC 1.1.1.100). Catalysed by 3-oxoacyl-[acyl-carrier protein] reductase: BKP56_05530, BKP56_08665, BKP56_11950.
(15) (3R)-3-Hydroxydecanoyl-[acyl-carrier protein] => trans-Dec-2-enoyl-[acp]. (3R)-3-Hydroxydecanoyl-[acyl-carrier protein] <=> trans-Dec-2-enoyl-[acp] + H2O (R04535, EC 4.2.1.59). Catalysed by 3-hydroxyacyl-[acyl-carrier-protein] dehydratase: BKP56_08680.
(16) trans-Dec-2-enoyl-[acp] => Decanoyl-[acp]. Decanoyl-[acp] + NAD+ <=> trans-Dec-2-enoyl-[acp] + NADH + H+ (R04961, EC 1.3.1.9). Catalysed by enoyl-[acyl-carrier protein] reductase / trans-2-enoyl-CoA reductase (NAD+): BKP56_02675; enoyl-[acyl-carrier protein] reductase II: BKP56_08655.
(17) Decanoyl-[acp] + Malonyl-[acyl-carrier protein] => 3-Oxododecanoyl-[acp]. Decanoyl-[acp] + Malonyl-[acyl-carrier protein] <=> 3-Oxododecanoyl-[acp] + CO2 + Acyl-carrier protein (R04963, EC 2.3.1.179). Catalysed by 3-oxoacyl-[acyl-carrier-protein] synthase II: BKP56_08670.
(18) 3-Oxododecanoyl-[acp] => (3R)-3-Hydroxydodecanoyl-[acyl-carrier protein]. (3R)-3-Hydroxydodecanoyl-[acyl-carrier protein] + NADP+ <=> 3-Oxododecanoyl-[acp] + NADPH + H+ (R04964, EC 1.1.1.100). Catalysed by 3-oxoacyl-[acyl-carrier protein] reductase: BKP56_05530, BKP56_08665, BKP56_11950.
(19) (3R)-3-Hydroxydodecanoyl-[acyl-carrier protein] => trans-Dodec-2-enoyl-[acp]. (3R)-3-Hydroxydodecanoyl-[acyl-carrier protein] <=> trans-Dodec-2-enoyl-[acp] + H2O (R04965, EC 4.2.1.59). Catalysed by 3-hydroxyacyl-[acyl-carrier-protein] dehydratase: BKP56_08680.
(20) trans-Dodec-2-enoyl-[acp] => Dodecanoyl-[acyl-carrier protein]. Dodecanoyl-[acyl-carrier protein] + NAD+ <=> trans-Dodec-2-enoyl-[acp] + NADH + H+ (R04724, EC 1.3.1.9). Catalysed by enoyl-[acyl-carrier protein] reductase / trans-2-enoyl-CoA reductase (NAD+): BKP56_02675; enoyl-[acyl-carrier protein] reductase II: BKP56_08655.
(21) Dodecanoyl-[acyl-carrier protein] + Malonyl-[acyl-carrier protein] => 3-Oxotetradecanoyl-[acp]. Dodecanoyl-[acyl-carrier protein] + Malonyl-[acyl-carrier protein] <=> 3-Oxotetradecanoyl-[acp] + CO2 + Acyl-carrier protein (R04726, EC 2.3.1.179). Catalysed by 3-oxoacyl-[acyl-carrier-protein] synthase II: BKP56_08670.
(22) 3-Oxotetradecanoyl-[acp] => (3R)-3-Hydroxytetradecanoyl-[acyl-carrier protein]. (3R)-3-Hydroxytetradecanoyl-[acyl-carrier protein] + NADP+ <=> 3-Oxotetradecanoyl-[acp] + NADPH + H+ (R04566, EC 1.1.1.100). Catalysed by 3-oxoacyl-[acyl-carrier protein] reductase: BKP56_05530, BKP56_08665, BKP56_11950.
(23) (3R)-3-Hydroxytetradecanoyl-[acyl-carrier protein] => trans-Tetradec-2-enoyl-[acp]. (3R)-3-Hydroxytetradecanoyl-[acyl-carrier protein] <=> trans-Tetradec-2-enoyl-[acp] + H2O (R04568, EC 4.2.1.59). Catalysed by 3-hydroxyacyl-[acyl-carrier-protein] dehydratase: BKP56_08680.
(24) trans-Tetradec-2-enoyl-[acp] => Tetradecanoyl-[acp]. Tetradecanoyl-[acp] + NAD+ <=> trans-Tetradec-2-enoyl-[acp] + NADH + H+ (R04966, EC 1.3.1.9). Catalysed by enoyl-[acyl-carrier protein] reductase / trans-2-enoyl-CoA reductase (NAD+): BKP56_02675; enoyl-[acyl-carrier protein] reductase II: BKP56_08655.
(25) Tetradecanoyl-[acp] + Malonyl-[acyl-carrier protein] => 3-Oxohexadecanoyl-[acp]. Tetradecanoyl-[acp] + Malonyl-[acyl-carrier protein] <=> 3-Oxohexadecanoyl-[acp] + CO2 + Acyl-carrier protein (R04968, EC 2.3.1.179). Catalysed by 3-oxoacyl-[acyl-carrier-protein] synthase II: BKP56_08670.
(26) 3-Oxohexadecanoyl-[acp] => (3R)-3-Hydroxypalmitoyl-[acyl-carrier protein]. (3R)-3-Hydroxypalmitoyl-[acyl-carrier protein] + NADP+ <=> 3-Oxohexadecanoyl-[acp] + NADPH + H+ (R04543, EC 1.1.1.100). Catalysed by 3-oxoacyl-[acyl-carrier protein] reductase: BKP56_05530, BKP56_08665, BKP56_11950.
(27) (3R)-3-Hydroxypalmitoyl-[acyl-carrier protein] => trans-Hexadec-2-enoyl-[acp]. (3R)-3-Hydroxypalmitoyl-[acyl-carrier protein] <=> trans-Hexadec-2-enoyl-[acp] + H2O (R04544, EC 4.2.1.59). Catalysed by 3-hydroxyacyl-[acyl-carrier-protein] dehydratase: BKP56_08680.
(28) trans-Hexadec-2-enoyl-[acp] => Hexadecanoyl-[acp]. Hexadecanoyl-[acp] + NAD+ <=> trans-Hexadec-2-enoyl-[acp] + NADH + H+ (R04969, EC 1.3.1.9). Catalysed by enoyl-[acyl-carrier protein] reductase / trans-2-enoyl-CoA reductase (NAD+): BKP56_02675; enoyl-[acyl-carrier protein] reductase II: BKP56_08655.

[Fatty acid biosynthesis, initiation (module M00082, complete in this genome)]
(1) Acetyl-CoA => Malonyl-CoA. ATP + Acetyl-CoA + HCO3- <=> ADP + Orthophosphate + Malonyl-CoA (R00742, EC 6.4.1.2). Catalysed by acetyl-CoA carboxylase, biotin carboxylase subunit: BKP56_08685; acetyl-CoA carboxylase carboxyl transferase subunit alpha: BKP56_08695; acetyl-CoA carboxylase carboxyl transferase subunit beta: BKP56_08690; acetyl-CoA carboxylase biotin carboxyl carrier protein: BKP56_08675.
(2) Malonyl-CoA => Malonyl-[acyl-carrier protein]. Malonyl-CoA + Acyl-carrier protein <=> CoA + Malonyl-[acyl-carrier protein] (R01626, EC 2.3.1.39). Catalysed by [acyl-carrier-protein] S-malonyltransferase: BKP56_08660.
(3) From the substrate of step 1: Acetyl-CoA => Acetyl-[acyl-carrier protein]. Reaction R01624. No gene is listed for this step.
(4) Acetyl-[acyl-carrier protein] + Malonyl-[acyl-carrier protein] => Acetoacetyl-[acp]. Reaction R04355 (BKP56_08670), as in step 1 of module M00083.
  Alternative to steps 3-4: Acetyl-CoA + Malonyl-[acyl-carrier protein] => Acetoacetyl-[acp]. Acetyl-CoA + Malonyl-[acyl-carrier protein] <=> Acetoacetyl-[acp] + CoA + CO2 (R10707, EC 2.3.1.180). Catalysed by 3-oxoacyl-[acyl-carrier-protein] synthase III: BKP56_08645.

[Further reactions]
  3-Oxohexanoyl-CoA <=> Butanoyl-CoA + Acetyl-CoA. Acetyl-CoA + Butanoyl-CoA <=> CoA + 3-Oxohexanoyl-CoA (R01177, EC 2.3.1.9). Catalysed by acetyl-CoA C-acetyltransferase: BKP56_03625.
  Acetoacetyl-CoA <=> Acetyl-CoA. 2 Acetyl-CoA <=> CoA + Acetoacetyl-CoA (R00238, EC 2.3.1.9). Catalysed by acetyl-CoA C-acetyltransferase: BKP56_03625.
  Hexadecanoyl-[acp] => 3-Oxostearoyl-[acp]. Hexadecanoyl-[acp] + Malonyl-[acyl-carrier protein] <=> 3-Oxostearoyl-[acp] + Acyl-carrier protein + CO2 (R07762, EC 2.3.1.179). Catalysed by 3-oxoacyl-[acyl-carrier-protein] synthase II: BKP56_08670.
  3-Oxostearoyl-[acp] => (3R)-3-Hydroxyoctadecanoyl-[acyl-carrier protein]. 3-Oxostearoyl-[acp] + NADPH + H+ <=> (3R)-3-Hydroxyoctadecanoyl-[acyl-carrier protein] + NADP+ (R07763, EC 1.1.1.100). Catalysed by 3-oxoacyl-[acyl-carrier protein] reductase: BKP56_05530, BKP56_08665, BKP56_11950.
  (3R)-3-Hydroxyoctadecanoyl-[acyl-carrier protein] => (2E)-Octadecenoyl-[acp]. (3R)-3-Hydroxyoctadecanoyl-[acyl-carrier protein] <=> (2E)-Octadecenoyl-[acp] + H2O (R07764, EC 2.3.1.-, 4.2.1.-). Catalysed by 3-hydroxyacyl-[acyl-carrier-protein] dehydratase: BKP56_08680.
  (2E)-Octadecenoyl-[acp] => Octadecanoyl-[acyl-carrier protein]. (2E)-Octadecenoyl-[acp] + NADH + H+ <=> Octadecanoyl-[acyl-carrier protein] + NAD+ (R07765, EC 1.3.1.9). Catalysed by enoyl-[acyl-carrier protein] reductase II: BKP56_08655.

[Modules complete in this genome]
  Fatty acid biosynthesis, initiation (M00082)
  Fatty acid biosynthesis, elongation (M00083)
